A KEGG organism pathway
Organism: Campylobacter corcagiensis (Prokaryotes > Bacteria > Campylobacterota > Campylobacter)
Genes are placed on KEGG's reference pathway by orthology. The organism may not use every step.

## Reaction sequence 1
1) Pyruvate => (S)-2-Acetolactate. (S)-2-Acetolactate + CO2 <=> 2 Pyruvate (R00226, EC 2.2.1.6). Catalysed by acetolactate synthase I/II/III large subunit: ilvI (CCORG_0814); acetolactate synthase I/III small subunit: ilvH (CCORG_0815).
2) (S)-2-Acetolactate <=> 3-Hydroxy-3-methyl-2-oxobutanoic acid (R05071, EC 1.1.1.86). Catalysed by ketol-acid reductoisomerase: ilvC (CCORG_1056).
3) 3-Hydroxy-3-methyl-2-oxobutanoic acid => (R)-2,3-Dihydroxy-3-methylbutanoate. (R)-2,3-Dihydroxy-3-methylbutanoate + NADP+ <=> 3-Hydroxy-3-methyl-2-oxobutanoic acid + NADPH + H+ (R04440, EC 1.1.1.86). Catalysed by ketol-acid reductoisomerase: ilvC.
- Alternative to steps 2-3: (S)-2-Acetolactate => (R)-2,3-Dihydroxy-3-methylbutanoate. (R)-2,3-Dihydroxy-3-methylbutanoate + NADP+ <=> (S)-2-Acetolactate + NADPH + H+ (R04439, EC 1.1.1.86). Catalysed by ketol-acid reductoisomerase: ilvC.
4) (R)-2,3-Dihydroxy-3-methylbutanoate => 3-Methyl-2-oxobutanoic acid. (R)-2,3-Dihydroxy-3-methylbutanoate <=> 3-Methyl-2-oxobutanoic acid + H2O (R04441, EC 4.2.1.9). Catalysed by dihydroxy-acid dehydratase: ilvD (CCORG_1679).
5) 3-Methyl-2-oxobutanoic acid <=> L-Valine. L-Valine + 2-Oxoglutarate <=> 3-Methyl-2-oxobutanoic acid + L-Glutamate (R01214, EC 2.6.1.42). Catalysed by branched-chain amino acid aminotransferase: ilvE (CCORG_0140).
6) New starting compound: 2-Oxobutanoate => (S)-2-Aceto-2-hydroxybutanoate. Pyruvate + 2-Oxobutanoate <=> (S)-2-Aceto-2-hydroxybutanoate + CO2 (R08648, EC 2.2.1.6). Catalysed by acetolactate synthase I/II/III large subunit: ilvI; acetolactate synthase I/III small subunit: ilvH.
7) (S)-2-Aceto-2-hydroxybutanoate <=> (R)-3-Hydroxy-3-methyl-2-oxopentanoate (R05069, EC 1.1.1.86). Catalysed by ketol-acid reductoisomerase: ilvC.
8) (R)-3-Hydroxy-3-methyl-2-oxopentanoate => (R)-2,3-Dihydroxy-3-methylpentanoate. (R)-2,3-Dihydroxy-3-methylpentanoate + NADP+ <=> (R)-3-Hydroxy-3-methyl-2-oxopentanoate + NADPH + H+ (R05068, EC 1.1.1.86). Catalysed by ketol-acid reductoisomerase: ilvC.
9) (R)-2,3-Dihydroxy-3-methylpentanoate => (S)-3-Methyl-2-oxopentanoic acid. (R)-2,3-Dihydroxy-3-methylpentanoate <=> (S)-3-Methyl-2-oxopentanoic acid + H2O (R05070, EC 4.2.1.9). Catalysed by dihydroxy-acid dehydratase: ilvD.
10) (S)-3-Methyl-2-oxopentanoic acid <=> L-Isoleucine. L-Isoleucine + 2-Oxoglutarate <=> (S)-3-Methyl-2-oxopentanoic acid + L-Glutamate (R02199, EC 2.6.1.42). Catalysed by branched-chain amino acid aminotransferase: ilvE.

## Reaction sequence 2
1) L-Aspartate => 4-Phospho-L-aspartate. ATP + L-Aspartate <=> ADP + 4-Phospho-L-aspartate (R00480, EC 2.7.2.4). Catalysed by aspartate kinase: lysC (CCORG_1040).
2) 4-Phospho-L-aspartate => L-Aspartate 4-semialdehyde. L-Aspartate 4-semialdehyde + Orthophosphate + NADP+ <=> 4-Phospho-L-aspartate + NADPH + H+ (R02291, EC 1.2.1.11). Catalysed by aspartate-semialdehyde dehydrogenase: asd (CCORG_1385).
3) L-Aspartate 4-semialdehyde => (2S,4S)-4-Hydroxy-2,3,4,5-tetrahydrodipicolinate. L-Aspartate 4-semialdehyde + Pyruvate <=> (2S,4S)-4-Hydroxy-2,3,4,5-tetrahydrodipicolinate + H2O (R10147, EC 4.3.3.7). Catalysed by 4-hydroxy-tetrahydrodipicolinate synthase: dapA (CCORG_0775).
4) (2S,4S)-4-Hydroxy-2,3,4,5-tetrahydrodipicolinate => 2,3,4,5-Tetrahydrodipicolinate. 2,3,4,5-Tetrahydrodipicolinate + NAD+ + H2O <=> (2S,4S)-4-Hydroxy-2,3,4,5-tetrahydrodipicolinate + NADH + H+ (R04198, EC 1.17.1.8). Catalysed by 4-hydroxy-tetrahydrodipicolinate reductase: dapB (CCORG_0136). Alternatively: 2,3,4,5-Tetrahydrodipicolinate + NADP+ + H2O <=> (2S,4S)-4-Hydroxy-2,3,4,5-tetrahydrodipicolinate + NADPH + H+ (R04199, EC 1.17.1.8). Catalysed by 4-hydroxy-tetrahydrodipicolinate reductase: dapB.
5) 2,3,4,5-Tetrahydrodipicolinate => L-2-Amino-6-oxoheptanedioate. L-2-Amino-6-oxoheptanedioate <=> 2,3,4,5-Tetrahydrodipicolinate + H2O (R04336). Non-enzymatic.
6) L-2-Amino-6-oxoheptanedioate => meso-2,6-Diaminoheptanedioate. meso-2,6-Diaminoheptanedioate + NADP+ + H2O <=> L-2-Amino-6-oxoheptanedioate + Ammonia + NADPH + H+ (R02755, EC 1.4.1.16). Catalysed by diaminopimelate dehydrogenase: ddh (CCORG_1485).
7) meso-2,6-Diaminoheptanedioate => L-Lysine. meso-2,6-Diaminoheptanedioate <=> L-Lysine + CO2 (R00451, EC 4.1.1.20). Catalysed by diaminopimelate decarboxylase: lysA (CCORG_0190).

## Reaction sequence 3
1) Phosphoenolpyruvate + D-Erythrose 4-phosphate => 2-Dehydro-3-deoxy-D-arabino-heptonate 7-phosphate. Phosphoenolpyruvate + D-Erythrose 4-phosphate + H2O <=> 2-Dehydro-3-deoxy-D-arabino-heptonate 7-phosphate + Orthophosphate (R01826, EC 2.5.1.54). Catalysed by 3-deoxy-7-phosphoheptulonate synthase: aroG (CCORG_0965).
2) 2-Dehydro-3-deoxy-D-arabino-heptonate 7-phosphate => 3-Dehydroquinate. 2-Dehydro-3-deoxy-D-arabino-heptonate 7-phosphate <=> 3-Dehydroquinate + Orthophosphate (R03083, EC 4.2.3.4). Catalysed by 3-dehydroquinate synthase: aroB (CCORG_0937).
3) 3-Dehydroquinate => 3-Dehydroshikimate. 3-Dehydroquinate <=> 3-Dehydroshikimate + H2O (R03084, EC 4.2.1.10). Catalysed by 3-dehydroquinate dehydratase II: aroD (CCORG_0435).
4) 3-Dehydroshikimate => Shikimate. Shikimate + NADP+ <=> 3-Dehydroshikimate + NADPH + H+ (R02413, EC 1.1.1.25). Catalysed by shikimate dehydrogenase: aroE (CCORG_0262).
5) Shikimate => Shikimate 3-phosphate. ATP + Shikimate <=> ADP + Shikimate 3-phosphate (R02412, EC 2.7.1.71). Catalysed by shikimate kinase: aroK (CCORG_0325).
6) Shikimate 3-phosphate => 5-O-(1-Carboxyvinyl)-3-phosphoshikimate. Phosphoenolpyruvate + Shikimate 3-phosphate <=> Orthophosphate + 5-O-(1-Carboxyvinyl)-3-phosphoshikimate (R03460, EC 2.5.1.19). Catalysed by 3-phosphoshikimate 1-carboxyvinyltransferase: aroA (CCORG_0511).
7) 5-O-(1-Carboxyvinyl)-3-phosphoshikimate => Chorismate. 5-O-(1-Carboxyvinyl)-3-phosphoshikimate <=> Chorismate + Orthophosphate (R01714, EC 4.2.3.5). Catalysed by chorismate synthase: aroC (CCORG_1656).

## Reaction sequence 4
1) Chorismate => Anthranilate. Chorismate + Ammonia <=> Anthranilate + Pyruvate + H2O (R00985, EC 4.1.3.27). Catalysed by anthranilate synthase component I: trpE (CCORG_1426); anthranilate synthase/phosphoribosyltransferase: trpDG (CCORG_1427). Alternatively: Chorismate + L-Glutamine <=> Anthranilate + Pyruvate + L-Glutamate (R00986, EC 4.1.3.27). Catalysed by anthranilate synthase component I: trpE; anthranilate synthase/phosphoribosyltransferase: trpDG.
2) Anthranilate => N-(5-Phospho-D-ribosyl)anthranilate. N-(5-Phospho-D-ribosyl)anthranilate + Diphosphate <=> Anthranilate + 5-Phospho-alpha-D-ribose 1-diphosphate (R01073, EC 2.4.2.18). Catalysed by anthranilate synthase/phosphoribosyltransferase: trpDG.
3) N-(5-Phospho-D-ribosyl)anthranilate <=> 1-(2-Carboxyphenylamino)-1-deoxy-D-ribulose 5-phosphate (R03509, EC 5.3.1.24). Catalysed by phosphoribosylanthranilate isomerase: trpF (CCORG_1428).
4) 1-(2-Carboxyphenylamino)-1-deoxy-D-ribulose 5-phosphate => Indoleglycerol phosphate. 1-(2-Carboxyphenylamino)-1-deoxy-D-ribulose 5-phosphate <=> Indoleglycerol phosphate + CO2 + H2O (R03508, EC 4.1.1.48). Catalysed by indole-3-glycerol phosphate synthase: trpC (CCORG_0633).
5) Indoleglycerol phosphate => L-Tryptophan. L-Serine + Indoleglycerol phosphate <=> L-Tryptophan + D-Glyceraldehyde 3-phosphate + H2O (R02722, EC 4.2.1.20). Catalysed by tryptophan synthase alpha chain: trpA (CCORG_1431); tryptophan synthase beta chain: trpB (CCORG_1430).

## Reaction sequence 5
1) Glycerone phosphate <=> D-Glyceraldehyde 3-phosphate. D-Glyceraldehyde 3-phosphate <=> Glycerone phosphate (R01015, EC 5.3.1.1). Catalysed by triosephosphate isomerase (TIM): tpiA (CCORG_0279).
2) D-Glyceraldehyde 3-phosphate <=> 3-Phospho-D-glyceroyl phosphate. D-Glyceraldehyde 3-phosphate + Orthophosphate + NAD+ <=> 3-Phospho-D-glyceroyl phosphate + NADH + H+ (R01061, EC 1.2.1.12). Catalysed by glyceraldehyde 3-phosphate dehydrogenase (phosphorylating): gapA (CCORG_0277).
3) 3-Phospho-D-glyceroyl phosphate <=> 3-Phospho-D-glycerate. ATP + 3-Phospho-D-glycerate <=> ADP + 3-Phospho-D-glyceroyl phosphate (R01512, EC 2.7.2.3). Catalysed by phosphoglycerate kinase: pgk (CCORG_0278).
4) 3-Phospho-D-glycerate <=> 2-Phospho-D-glycerate. 2-Phospho-D-glycerate <=> 3-Phospho-D-glycerate (R01518, EC 5.4.2.12). Catalysed by 2,3-bisphosphoglycerate-independent phosphoglycerate mutase: pgm (CCORG_0232).
5) 2-Phospho-D-glycerate <=> Phosphoenolpyruvate. 2-Phospho-D-glycerate <=> Phosphoenolpyruvate + H2O (R00658, EC 4.2.1.11). Catalysed by enolase 1/2/3: eno (CCORG_1568).
6) Phosphoenolpyruvate => Pyruvate. ATP + Pyruvate <=> ADP + Phosphoenolpyruvate (R00200, EC 2.7.1.40). Catalysed by pyruvate kinase: pykF (CCORG_0482).

## Reaction sequence 6
1) L-Aspartate => 4-Phospho-L-aspartate. Reaction R00480 (lysC), as in step 1 of reaction sequence 2.
2) 4-Phospho-L-aspartate => L-Aspartate 4-semialdehyde. Reaction R02291 (asd), as in step 2 of reaction sequence 2.
3) L-Aspartate 4-semialdehyde => L-Homoserine. L-Homoserine + NAD+ <=> L-Aspartate 4-semialdehyde + NADH + H+ (R01773, EC 1.1.1.3). Catalysed by homoserine dehydrogenase: hom (CCORG_0133). Alternatively: L-Homoserine + NADP+ <=> L-Aspartate 4-semialdehyde + NADPH + H+ (R01775, EC 1.1.1.3). Catalysed by homoserine dehydrogenase: hom.
4) L-Homoserine => O-Phospho-L-homoserine. ATP + L-Homoserine <=> ADP + O-Phospho-L-homoserine (R01771, EC 2.7.1.39). Catalysed by homoserine kinase: thrB (CCORG_0415).
5) O-Phospho-L-homoserine => L-Threonine. O-Phospho-L-homoserine + H2O <=> L-Threonine + Orthophosphate (R01466, EC 4.2.3.1). Catalysed by threonine synthase: thrC (CCORG_1016).

## Reaction sequence 7
1) L-Glutamate => N-Acetyl-L-glutamate. Acetyl-CoA + L-Glutamate <=> CoA + N-Acetyl-L-glutamate (R00259, EC 2.3.1.1). Catalysed by amino-acid N-acetyltransferase: CCORG_0587; glutamate N-acetyltransferase / amino-acid N-acetyltransferase: argJ (CCORG_1127).
2) N-Acetyl-L-glutamate => N-Acetyl-L-glutamate 5-phosphate. ATP + N-Acetyl-L-glutamate <=> ADP + N-Acetyl-L-glutamate 5-phosphate (R02649, EC 2.7.2.8). Catalysed by acetylglutamate kinase: argB (CCORG_1015).
3) N-Acetyl-L-glutamate 5-phosphate => N-Acetyl-L-glutamate 5-semialdehyde. N-Acetyl-L-glutamate 5-semialdehyde + Orthophosphate + NADP+ <=> N-Acetyl-L-glutamate 5-phosphate + NADPH + H+ (R03443, EC 1.2.1.38). Catalysed by N-acetyl-gamma-glutamyl-phosphate reductase: argC (CCORG_0182).
4) N-Acetyl-L-glutamate 5-semialdehyde => N-Acetylornithine. N-Acetylornithine + 2-Oxoglutarate <=> N-Acetyl-L-glutamate 5-semialdehyde + L-Glutamate (R02283, EC 2.6.1.11). Catalysed by acetylornithine/N-succinyldiaminopimelate aminotransferase: argD (CCORG_0975).
5) N-Acetylornithine => L-Ornithine. N-Acetylornithine + L-Glutamate <=> L-Ornithine + N-Acetyl-L-glutamate (R02282, EC 2.3.1.35). Catalysed by glutamate N-acetyltransferase / amino-acid N-acetyltransferase: argJ.

## Reaction sequence 8
1) D-Fructose 6-phosphate + D-Glyceraldehyde 3-phosphate <=> D-Erythrose 4-phosphate + D-Xylulose 5-phosphate (R01067, EC 2.2.1.1). Catalysed by transketolase: tkt (CCORG_1605).
2) D-Erythrose 4-phosphate + D-Fructose 6-phosphate <=> Sedoheptulose 7-phosphate + D-Glyceraldehyde 3-phosphate. Sedoheptulose 7-phosphate + D-Glyceraldehyde 3-phosphate <=> D-Erythrose 4-phosphate + D-Fructose 6-phosphate (R08575, EC 2.2.1.2). Catalysed by transaldolase: tal (CCORG_0185).
3) Sedoheptulose 7-phosphate + D-Glyceraldehyde 3-phosphate <=> D-Ribose 5-phosphate + D-Xylulose 5-phosphate (R01641, EC 2.2.1.1). Catalysed by transketolase: tkt.
4) D-Xylulose 5-phosphate <=> D-Ribulose 5-phosphate. D-Ribulose 5-phosphate <=> D-Xylulose 5-phosphate (R01529, EC 5.1.3.1). Catalysed by ribulose-phosphate 3-epimerase: rpe (CCORG_1130).
5) D-Ribulose 5-phosphate <=> D-Ribose 5-phosphate. D-Ribose 5-phosphate <=> D-Ribulose 5-phosphate (R01056, EC 5.3.1.6). Catalysed by ribose 5-phosphate isomerase B: rpiB (CCORG_1098).

## Reaction sequence 9
1) 3-Phospho-D-glycerate <=> 3-Phosphonooxypyruvate. 3-Phospho-D-glycerate + NAD+ <=> 3-Phosphonooxypyruvate + NADH + H+ (R01513, EC 1.1.1.95). Catalysed by D-3-phosphoglycerate dehydrogenase / 2-oxoglutarate reductase: serA (CCORG_0514).
2) 3-Phosphonooxypyruvate <=> O-Phospho-L-serine. O-Phospho-L-serine + 2-Oxoglutarate <=> 3-Phosphonooxypyruvate + L-Glutamate (R04173, EC 2.6.1.52). Catalysed by phosphoserine aminotransferase: serC (CCORG_0198).
3) O-Phospho-L-serine => L-Serine. O-Phospho-L-serine + H2O <=> L-Serine + Orthophosphate (R00582, EC 3.1.3.3). Catalysed by phosphoserine phosphatase: serB (CCORG_0184).

## Reaction sequence 10
1) Oxaloacetate + Acetyl-CoA => Citrate. Citrate + CoA <=> Acetyl-CoA + H2O + Oxaloacetate (R00351, EC 2.3.3.1). Catalysed by citrate synthase: gltA (CCORG_1555).
2) Citrate => Isocitrate. Citrate <=> cis-Aconitate + H2O (R01325, EC 4.2.1.3). Catalysed by aconitate hydratase 2 / 2-methylisocitrate dehydratase: acnB (CCORG_0958). Then: Isocitrate <=> cis-Aconitate + H2O (R01900, EC 4.2.1.3). Catalysed by aconitate hydratase 2 / 2-methylisocitrate dehydratase: acnB. Alternatively: Citrate <=> Isocitrate (R01324, EC 4.2.1.3). Catalysed by aconitate hydratase 2 / 2-methylisocitrate dehydratase: acnB.
3) Isocitrate => 2-Oxoglutarate. Isocitrate + NADP+ <=> Oxalosuccinate + NADPH + H+ (R01899, EC 1.1.1.42). Catalysed by isocitrate dehydrogenase: icd (CCORG_0761). Then: Oxalosuccinate <=> 2-Oxoglutarate + CO2 (R00268, EC 1.1.1.42). Catalysed by isocitrate dehydrogenase: icd. Alternatively: Isocitrate + NADP+ <=> 2-Oxoglutarate + CO2 + NADPH + H+ (R00267, EC 1.1.1.42). Catalysed by isocitrate dehydrogenase: icd.

## Reaction sequence 11
1) L-Glutamate => L-Glutamyl 5-phosphate. ATP + L-Glutamate <=> ADP + L-Glutamyl 5-phosphate (R00239, EC 2.7.2.11). Catalysed by glutamate 5-kinase: proB (CCORG_1414).
2) L-Glutamyl 5-phosphate => L-Glutamate 5-semialdehyde. L-Glutamate 5-semialdehyde + Orthophosphate + NADP+ <=> L-Glutamyl 5-phosphate + NADPH + H+ (R03313, EC 1.2.1.41). Catalysed by glutamate-5-semialdehyde dehydrogenase: proA (CCORG_0628).
3) L-Glutamate 5-semialdehyde => (S)-1-Pyrroline-5-carboxylate. L-Glutamate 5-semialdehyde <=> (S)-1-Pyrroline-5-carboxylate + H2O (R03314). Non-enzymatic.
4) (S)-1-Pyrroline-5-carboxylate => L-Proline. L-Proline + NADP+ <=> (S)-1-Pyrroline-5-carboxylate + NADPH + H+ (R01251, EC 1.5.1.2). Catalysed by pyrroline-5-carboxylate reductase: proC (CCORG_1121).

## Reaction sequence 12
1) Carbamoyl phosphate + L-Ornithine => L-Citrulline. Carbamoyl phosphate + L-Ornithine <=> Orthophosphate + L-Citrulline (R01398, EC 2.1.3.3). Catalysed by ornithine carbamoyltransferase: argF (CCORG_0384).
2) L-Citrulline + L-Aspartate => N-(L-Arginino)succinate. ATP + L-Citrulline + L-Aspartate <=> AMP + Diphosphate + N-(L-Arginino)succinate (R01954, EC 6.3.4.5). Catalysed by argininosuccinate synthase: argG (CCORG_0741).
3) N-(L-Arginino)succinate => L-Arginine + Fumarate. N-(L-Arginino)succinate <=> Fumarate + L-Arginine (R01086, EC 4.3.2.1). Catalysed by argininosuccinate lyase: argH (CCORG_0501).

## Reaction sequence 13
1) L-Serine => O-Acetyl-L-serine. L-Serine + Acetyl-CoA <=> O-Acetyl-L-serine + CoA (R00586, EC 2.3.1.30). Catalysed by serine O-acetyltransferase: cysE (CCORG_0850).
2) O-Acetyl-L-serine + Hydrogen sulfide => L-Cysteine. O-Acetyl-L-serine + Hydrogen sulfide <=> L-Cysteine + Acetate (R00897, EC 2.5.1.47). Catalysed by cysteine synthase: cysK (CCORG_0599).

## Reaction sequence 14 (genes listed for only part of it)
1) 5-Phospho-alpha-D-ribose 1-diphosphate => 1-(5-Phospho-D-ribosyl)-ATP. 1-(5-Phospho-D-ribosyl)-ATP + Diphosphate <=> ATP + 5-Phospho-alpha-D-ribose 1-diphosphate (R01071, EC 2.4.2.17). Catalysed by ATP phosphoribosyltransferase: hisG(S) (CCORG_0274).
2) 1-(5-Phospho-D-ribosyl)-ATP => Phosphoribosyl-AMP. 1-(5-Phospho-D-ribosyl)-ATP + H2O <=> Phosphoribosyl-AMP + Diphosphate (R04035, EC 3.6.1.31). Catalysed by phosphoribosyl-AMP cyclohydrolase / phosphoribosyl-ATP pyrophosphohydrolase: hisIE (CCORG_0138).
3) Phosphoribosyl-AMP => 5-(5-Phospho-D-ribosylaminoformimino)-1-(5-phosphoribosyl)-imidazole-4-carboxamide. Phosphoribosyl-AMP + H2O <=> 5-(5-Phospho-D-ribosylaminoformimino)-1-(5-phosphoribosyl)-imidazole-4-carboxamide (R04037, EC 3.5.4.19). Catalysed by phosphoribosyl-AMP cyclohydrolase / phosphoribosyl-ATP pyrophosphohydrolase: hisIE.
4) 5-(5-Phospho-D-ribosylaminoformimino)-1-(5-phosphoribosyl)-imidazole-4-carboxamide <=> N-(5'-Phospho-D-1'-ribulosylformimino)-5-amino-1-(5''-phospho-D-ribosyl)-4-imidazolecarboxamide (R04640, EC 5.3.1.16). Catalysed by phosphoribosylformimino-5-aminoimidazole carboxamide ribotide isomerase: hisA (CCORG_0301).
5) N-(5'-Phospho-D-1'-ribulosylformimino)-5-amino-1-(5''-phospho-D-ribosyl)-4-imidazolecarboxamide => D-erythro-1-(Imidazol-4-yl)glycerol 3-phosphate. N-(5'-Phospho-D-1'-ribulosylformimino)-5-amino-1-(5''-phospho-D-ribosyl)-4-imidazolecarboxamide + L-Glutamine <=> D-erythro-1-(Imidazol-4-yl)glycerol 3-phosphate + 1-(5'-Phosphoribosyl)-5-amino-4-imidazolecarboxamide + L-Glutamate (R04558, EC 4.3.2.10). Catalysed by imidazole glycerol-phosphate synthase subunit HisF: hisF (CCORG_0018).
6) D-erythro-1-(Imidazol-4-yl)glycerol 3-phosphate => 3-(Imidazol-4-yl)-2-oxopropyl phosphate. D-erythro-1-(Imidazol-4-yl)glycerol 3-phosphate <=> 3-(Imidazol-4-yl)-2-oxopropyl phosphate + H2O (R03457, EC 4.2.1.19). Catalysed by imidazoleglycerol-phosphate dehydratase: hisB (CCORG_0582).
7) 3-(Imidazol-4-yl)-2-oxopropyl phosphate => L-Histidinol phosphate. L-Histidinol phosphate + 2-Oxoglutarate <=> 3-(Imidazol-4-yl)-2-oxopropyl phosphate + L-Glutamate (R03243, EC 2.6.1.9). Catalysed by histidinol-phosphate aminotransferase: hisC (CCORG_0192).
8) L-Histidinol phosphate => L-Histidinol. Reaction R03013. No gene is listed for this step.
9) L-Histidinol => L-Histidinal. L-Histidinol + NAD+ <=> L-Histidinal + NADH + H+ (R03012, EC 1.1.1.23). Catalysed by histidinol dehydrogenase: hisD (CCORG_0999).
10) L-Histidinal => L-Histidine. L-Histidinal + H2O + NAD+ <=> L-Histidine + NADH + H+ (R01163, EC 1.1.1.23). Catalysed by histidinol dehydrogenase: hisD.

## Reaction sequence 15
1) Chorismate <=> Prephenate (R01715, EC 5.4.99.5). Catalysed by chorismate mutase / prephenate dehydratase: pheA (CCORG_0191).
2) Prephenate => 3-(4-Hydroxyphenyl)pyruvate. Prephenate + NAD+ <=> 3-(4-Hydroxyphenyl)pyruvate + CO2 + NADH + H+ (R01728, EC 1.3.1.12). Catalysed by prephenate dehydrogenase: tyrA (CCORG_0411).
3) 3-(4-Hydroxyphenyl)pyruvate => L-Tyrosine. L-Tyrosine + 2-Oxoglutarate <=> 3-(4-Hydroxyphenyl)pyruvate + L-Glutamate (R00734, EC 2.6.1.1, 2.6.1.9). Catalysed by aspartate aminotransferase: aspB (CCORG_0849); histidinol-phosphate aminotransferase: hisC.

## Reaction sequence 16 (genes listed for only part of it)
1) Pyruvate => (R)-2-Methylmalate. Reaction R07399. No gene is listed for this step.
2) (R)-2-Methylmalate => 2-Methylmaleate. (R)-2-Methylmalate <=> 2-Methylmaleate + H2O (R03896, EC 4.2.1.35). Catalysed by 3-isopropylmalate/(R)-2-methylmalate dehydratase large subunit: leuC (CCORG_0170); 3-isopropylmalate/(R)-2-methylmalate dehydratase small subunit: leuD (CCORG_0990).
3) 2-Methylmaleate => D-erythro-3-Methylmalate. 2-Methylmaleate + H2O <=> D-erythro-3-Methylmalate (R03898, EC 4.2.1.35). Catalysed by 3-isopropylmalate/(R)-2-methylmalate dehydratase large subunit: leuC; 3-isopropylmalate/(R)-2-methylmalate dehydratase small subunit: leuD.
4) D-erythro-3-Methylmalate => 2-Oxobutanoate. 2-Oxobutanoate + CO2 + NADH + H+ <=> D-erythro-3-Methylmalate + NAD+ (R00994, EC 1.1.1.85). Catalysed by 3-isopropylmalate dehydrogenase: leuB (CCORG_0989).

## Further reactions
- N-Succinyl-2-L-amino-6-oxoheptanedioate => N-Succinyl-LL-2,6-diaminoheptanedioate. N-Succinyl-LL-2,6-diaminoheptanedioate + 2-Oxoglutarate <=> N-Succinyl-2-L-amino-6-oxoheptanedioate + L-Glutamate (R04475, EC 2.6.1.17). Catalysed by acetylornithine/N-succinyldiaminopimelate aminotransferase: argD.
- L-Homoserine => O-Succinyl-L-homoserine. Succinyl-CoA + L-Homoserine <=> CoA + O-Succinyl-L-homoserine (R01777, EC 2.3.1.46). Catalysed by homoserine O-acetyltransferase/O-succinyltransferase: metX (CCORG_0461).
- L-Threonine => 2-Oxobutanoate. L-Threonine <=> 2-Oxobutanoate + Ammonia (R00996, EC 4.3.1.19). Catalysed by threonine dehydratase: ilvA (CCORG_0950).
- L-Methionine => S-Adenosyl-L-methionine. Orthophosphate + Diphosphate + S-Adenosyl-L-methionine <=> ATP + L-Methionine + H2O (R00177, EC 2.5.1.6). Catalysed by S-adenosylmethionine synthetase: metK (CCORG_1152).
- S-Ribosyl-L-homocysteine => L-Homocysteine. S-Ribosyl-L-homocysteine <=> (S)-4,5-Dihydroxypentane-2,3-dione + L-Homocysteine (R01291, EC 4.4.1.21). Catalysed by S-ribosylhomocysteine lyase: luxS (CCORG_0214).
- D-Fructose 1,6-bisphosphate <=> D-Glyceraldehyde 3-phosphate. D-Fructose 1,6-bisphosphate <=> Glycerone phosphate + D-Glyceraldehyde 3-phosphate (R01068, EC 4.1.2.13). Catalysed by fructose-bisphosphate aldolase, class II: fbaA (CCORG_1003).
- Prephenate => Phenylpyruvate. Prephenate <=> Phenylpyruvate + H2O + CO2 (R01373, EC 4.2.1.51). Catalysed by chorismate mutase / prephenate dehydratase: pheA.
- Phenylpyruvate => L-Phenylalanine. L-Phenylalanine + 2-Oxoglutarate <=> Phenylpyruvate + L-Glutamate (R00694, EC 2.6.1.1, 2.6.1.9). Catalysed by aspartate aminotransferase: aspB; histidinol-phosphate aminotransferase: hisC.
- L-Arogenate => L-Phenylalanine. L-Arogenate <=> L-Phenylalanine + H2O + CO2 (R00691, EC 4.2.1.51). Catalysed by chorismate mutase / prephenate dehydratase: pheA.
- D-Ribose 5-phosphate => 5-Phospho-alpha-D-ribose 1-diphosphate. ATP + D-Ribose 5-phosphate <=> AMP + 5-Phospho-alpha-D-ribose 1-diphosphate (R01049, EC 2.7.6.1). Catalysed by ribose-phosphate pyrophosphokinase: prs (CCORG_0441).
- Pyruvate => Oxaloacetate. ATP + Pyruvate + HCO3- <=> ADP + Orthophosphate + Oxaloacetate (R00344, EC 6.4.1.1). Catalysed by pyruvate carboxylase subunit A: pycA (CCORG_0733); pyruvate carboxylase subunit B: pycB (CCORG_0479).
- 3-Methyl-2-oxobutanoic acid => alpha-Isopropylmalate. alpha-Isopropylmalate + CoA <=> Acetyl-CoA + 3-Methyl-2-oxobutanoic acid + H2O (R01213, EC 2.3.3.13). Catalysed by 2-isopropylmalate synthase: leuA (CCORG_0307), CCORG_0616.
- alpha-Isopropylmalate => (2R,3S)-3-Isopropylmalate. (2R,3S)-3-Isopropylmalate <=> alpha-Isopropylmalate (R10170, EC 4.2.1.33). Catalysed by 3-isopropylmalate/(R)-2-methylmalate dehydratase large subunit: leuC; 3-isopropylmalate/(R)-2-methylmalate dehydratase small subunit: leuD.
- (2R,3S)-3-Isopropylmalate => 4-Methyl-2-oxopentanoate. (2R,3S)-3-Isopropylmalate + NAD+ <=> 4-Methyl-2-oxopentanoate + CO2 + NADH + H+ (R10052, EC 1.1.1.85). Catalysed by 3-isopropylmalate dehydrogenase: leuB.
- L-Aspartate <=> Oxaloacetate. L-Aspartate + 2-Oxoglutarate <=> Oxaloacetate + L-Glutamate (R00355, EC 2.6.1.1). Catalysed by aspartate aminotransferase: aspB.
- L-Glutamate => L-Glutamine. ATP + L-Glutamate + Ammonia <=> ADP + Orthophosphate + L-Glutamine (R00253, EC 6.3.1.2). Catalysed by glutamine synthetase: glnA (CCORG_0521).
- Glycine <=> L-Serine. 5,10-Methylenetetrahydrofolate + Glycine + H2O <=> Tetrahydrofolate + L-Serine (R00945, EC 2.1.2.1). Catalysed by glycine hydroxymethyltransferase: glyA (CCORG_0264).
- L-Serine => Pyruvate. L-Serine <=> Pyruvate + Ammonia (R00220, EC 4.3.1.17, 4.3.1.19). Catalysed by L-serine dehydratase: sdaA (CCORG_0431); threonine dehydratase: ilvA.
- (S)-1-Pyrroline-5-carboxylate => L-Proline. L-Proline + NAD+ <=> (S)-1-Pyrroline-5-carboxylate + NADH + H+ (R01248, EC 1.5.1.2). Catalysed by pyrroline-5-carboxylate reductase: proC.
- O-Phospho-L-serine => L-Cysteine. O-Phospho-L-serine + Hydrogen sulfide <=> L-Cysteine + Orthophosphate (R07274, EC 2.5.1.47). Catalysed by cysteine synthase: cysK.
- L-Histidinol => L-Histidine. L-Histidinol + 2 NAD+ + H2O <=> L-Histidine + 2 NADH + 2 H+ (R01158, EC 1.1.1.23). Catalysed by histidinol dehydrogenase: hisD.
- L-Leucine <=> 4-Methyl-2-oxopentanoate. L-Leucine + 2-Oxoglutarate <=> 4-Methyl-2-oxopentanoate + L-Glutamate (R01090, EC 2.6.1.42). Catalysed by branched-chain amino acid aminotransferase: ilvE.

The pathway described above: Biosynthesis of amino acids - Campylobacter corcagiensis
KEGG pathway ccor01230
Class: Pathway map

This map presents a modular architecture of the biosynthesis pathways of twenty amino acids, which may be viewed as consisting of the core part and its extensions. The core part is the KEGG module for conversion of three-carbon compounds from glyceraldehyde-3P to pyruvate, together with the pathways around serine and glycine. This KEGG module is the most conserved one in the KEGG MODULE database and is found in almost all the completely sequenced genomes. The extensions are the pathways containing the reaction modules RM001, RM033, RM032, and RM002 for biosynthesis of branched-chain amino acids (left) and basic amino acids (bottom), and the pathways for biosynthesis of histidine and aromatic amino acids (top right). It is interesting to note that the so-called essential amino acids that cannot be synthesized in human and other organisms generally appear in these extensions. Furthermore, the bottom extension of basic amino acids appears to be most divergent containing multiple pathways for lysine biosynthesis and multiple gene sets for arginine biosynthesis.

## Modules complete in this genome
- Lysine biosynthesis, DAP dehydrogenase pathway, aspartate => lysine (M00526)
- Valine/isoleucine biosynthesis, pyruvate => valine / 2-oxobutanoate => isoleucine (M00019)
- Serine biosynthesis, glycerate-3P => serine (M00020)
- Cysteine biosynthesis, serine => cysteine (M00021)
- Shikimate pathway, phosphoenolpyruvate + erythrose-4P => chorismate (M00022)
- Tryptophan biosynthesis, chorismate => tryptophan (M00023)
- Ornithine biosynthesis, glutamate => ornithine (M00028)
- Citrate cycle, first carbon oxidation, oxaloacetate => 2-oxoglutarate (M00010)
- Glycolysis, core module involving three-carbon compounds (M00002)
- PRPP biosynthesis, ribose-5P => PRPP (M00005)
- Pentose phosphate pathway, non-oxidative phase, fructose-6P => ribose-5P (M00007)
- Proline biosynthesis, glutamate => proline (M00015)
- Threonine biosynthesis, aspartate => homoserine => threonine (M00018)
- Isoleucine biosynthesis, threonine => 2-oxobutanoate => isoleucine (M00570)
- Leucine biosynthesis, 2-oxoisovalerate => 2-oxoisocaproate (M00432)
- Arginine biosynthesis, ornithine => arginine (M00844)
